One subsystem of iSS1393 (opencobra/cobratoolbox), a genome-scale metabolic model of Mus musculus: 3 reactions and 3 genes.

reaction | equation | compartment | EC | gene rule | PMID
D-Alanine transport to perixosome | D-Alanine [cytosol] → D-Alanine [peroxisome] | several | - | - | -
D-Alanine Oxidase (x) | O2 + H2O + D-Alanine → Hydrogen peroxide + pyruvate + Ammonium | peroxisome | 1.4.3.19, 1.4.3.3 | Dao | -
pyruvate peroxisomal transport via proton symport | H+ [cytosol] + pyruvate [cytosol] ⇌ H+ [peroxisome] + pyruvate [peroxisome] | several | - | Slc16a7 or Slc16a1 | -

Genes: Dao, Slc16a7, Slc16a1

Subsystem: D-alanine metabolism